Lipopolysaccharide Biosynthesis / Recycling in an organism or community that the file does not name
Subsystem of iAF987 (lolmomarchal/BMI_206_project), a genome-scale metabolic model of an organism or community that the file does not name. It holds 20 reactions and 21 genes.
The model file names no subsystems; reactions are grouped by the subsystem or pathway that their identifiers have in BiGG, VMH, KEGG or MetaCyc, so a group may be only a fragment of its pathway.

reaction | equation | compartment | EC | gene rule | PMID
KDO(2)-lipid IV A transport via ABC system (periplasm to extracellular) | ATP(4-) [cytosol] + H2O [cytosol] + (KDO)2-lipid IVA(6-) [periplasm] → ADP(3-) [cytosol] + hydron [cytosol] + (KDO)2-lipid IVA(6-) [extra-organism] + phosphate [cytosol] | several | - | Gmet_1281 and Gmet_1282 and Gmet_1280 and Gmet_2474 and Gmet_2299 and Gmet_1249 and Gmet_1248 | -
D-glycero-D-manno-hepose 1-phosphate adenyltransferase | ATP(4-) + D-glycero-beta-D-manno-heptose 1-phosphate(2-) + hydron → ADP-D-glycero-beta-D-manno-heptose(2-) + diphosphate(3-) | cytosol | 2.7.7.70 | Gmet_0922 | -
ADP-D-glycero-D-manno-heptose epimerase | ADP-D-glycero-beta-D-manno-heptose(2-) → ADP-L-glycero-beta-D-manno-heptose(2-) | cytosol | 5.1.3.20 | - | -
heptosyltransferase I (LPS core synthesis) | ADP-L-glycero-beta-D-manno-heptose(2-) + (Kdo)2-lipid A(6-) (E. coli) → ADP(3-) + hydron + heptosyl-(KDO)2-lipid A(6-) | cytosol | 2.4 | Gmet_2331 | -
3-deoxy -D-manno-octulosonic -acid 8-phosphate synthase | aldehydo-D-arabinose 5-phosphate(2-) + H2O + phosphonatoenolpyruvate → 3-deoxy-alpha-D-manno-2-octulosonate-8-phosphate(3-) + phosphate | cytosol | 2.5.1.55 | Gmet_1277 | -
3-deoxy-manno-octulosonate-8-phosphatase | H2O + 3-deoxy-alpha-D-manno-2-octulosonate-8-phosphate(3-) → 3-deoxy-alpha-D-manno-oct-2-ulosonate + phosphate | cytosol | 3.1.3.45 | Gmet_1279 | -
3-deoxy-manno-octulosonate cytidylyltransferase | CTP(4-) + 3-deoxy-alpha-D-manno-oct-2-ulosonate → CMP-3-deoxy-beta-D-manno-octulosonate(2-) + diphosphate(3-) | cytosol | 2.7.7.38 | Gmet_1275 | -
3-deoxy-D-manno-octulosonic acid transferase | CMP-3-deoxy-beta-D-manno-octulosonate(2-) + lipid IVA(4-) → cytidine 5'-monophosphate(2-) + hydron + (KDO)-lipid IVA(5-) | cytosol | 2.4.99.12 | Gmet_2348 | -
3-deoxy-D-manno-octulosonic acid transferase | CMP-3-deoxy-beta-D-manno-octulosonate(2-) + (KDO)-lipid IVA(5-) → cytidine 5'-monophosphate(2-) + hydron + (KDO)2-lipid IVA(6-) | cytosol | 2.4.99.13 | Gmet_2348 | -
lipid A transport via ABC system (periplasm) | ATP(4-) [cytosol] + H2O [cytosol] + (Kdo)2-lipid A(6-) (E. coli) [cytosol] → ADP(3-) [cytosol] + hydron [cytosol] + (Kdo)2-lipid A(6-) (E. coli) [periplasm] + phosphate [cytosol] | several | - | Gmet_2349 | -
lipid A transport via ABC system (periplasm to extracellular) | ATP(4-) [cytosol] + H2O [cytosol] + (Kdo)2-lipid A(6-) (E. coli) [periplasm] → ADP(3-) [cytosol] + hydron [cytosol] + (Kdo)2-lipid A(6-) (E. coli) [extra-organism] + phosphate [cytosol] | several | - | Gmet_1281 and Gmet_1282 and Gmet_1280 and Gmet_2474 and Gmet_2299 and Gmet_1249 and Gmet_1248 | -
sedoheptulose 7-phosphate isomerase | sedoheptulose 7-phosphate(2-) ⇌ D-glycero-D-manno-heptose 7-phosphate(2-) | cytosol | 5.3.1.28 | Gmet_0920 | -
D-glycero-D-manno-heptose 7-phosphate kinase | ATP(4-) + D-glycero-D-manno-heptose 7-phosphate(2-) → ADP(3-) + D-glycero-beta-D-manno-heptose 1,7-bisphosphate(4-) + hydron | cytosol | - | Gmet_0922 | -
D-glycero-D-manno-heptose 1,7-bisphosphate phosphatase | D-glycero-beta-D-manno-heptose 1,7-bisphosphate(4-) + H2O → D-glycero-beta-D-manno-heptose 1-phosphate(2-) + phosphate | cytosol | - | Gmet_0923 | -
Tetraacyldisaccharide 4'kinase | ATP(4-) + 2,3,2',3'-tetrakis(3-hydroxytetradecanoyl)-alpha-D-glucosaminyl-1,6-beta-D-glucosamine 1-phosphate(2-) → ADP(3-) + hydron + lipid IVA(4-) | cytosol | 2.7.1.130 | Gmet_2347 | -
undecaprenyl phosphate transport (cytoplasm to periplasm) | ditrans,polycis-undecaprenyl phosphate(2-) [periplasm] → ditrans,polycis-undecaprenyl phosphate(2-) [cytosol] | several | - | - | -
UDP-glucuronate C-4'' decarboxylase | NAD(1-) + UDP-alpha-D-glucuronate(3-) → CO2 + NADH(2-) + UDP-beta-L-threo-pentopyranos-4-ulose(2-) | cytosol | 1.1.1.305 | Gmet_0883 | -
UDP-4''-ketopentose:UDP-4-amino-4-deoxy-L-arabinose aminotransferase | L-glutamate(1-) + UDP-beta-L-threo-pentopyranos-4-ulose(2-) ⇌ 2-oxoglutarate(2-) + UDP-4-amino-4-deoxy-beta-L-arabinopyranose(1-) | cytosol | 2.6.1.87 | Gmet_0886 | -
UDP-L-Ara4N formyltransferase | (6R)-10-formyltetrahydrofolate(2-) + UDP-4-amino-4-deoxy-beta-L-arabinopyranose(1-) → hydron + (6S)-5,6,7,8-tetrahydrofolate(2-) + UDP-4-deoxy-4-formamido-beta-L-arabinopyranose(2-) | cytosol | 2.1.2.13 | Gmet_0884 | -
UDP-3-O-acetylglucosamine deacetylase | H2O + UDP-3-O-[(3R)-3-hydroxytetradecanoyl]-N-acetylglucosamine(2-) → acetate + UDP-3-O-[(3R)-3-hydroxytetradecanoyl]-alpha-D-glucosamine(1-) | cytosol | 3.5.1.108 | Gmet_2607 | -

Genes: Gmet_0922, Gmet_0923, Gmet_2331, Gmet_1281, Gmet_1282, Gmet_1280, Gmet_2474, Gmet_2299, Gmet_1249, Gmet_1248, Gmet_1275, Gmet_1279, Gmet_1277, Gmet_2349, Gmet_2348, Gmet_0920, Gmet_2347, Gmet_0883, Gmet_0886, Gmet_2607, Gmet_0884